Folate biosynthesis in Microcoleus sp. PCC 7113
Subsystem of Path2Models BMID000000142283, a genome-scale metabolic model of Microcoleus sp. PCC 7113. It holds 24 reactions and 16 genes.
The model assigns no subsystems; reactions are grouped by the KEGG pathway of their KEGG reaction, so a group may be only a fragment of its pathway. Arrows are two-way because the pipeline did not curate directions.

1. dihydrofolate:NAD+ oxidoreductase, EC 1.5.1.3
   H(+) + NADH(2-) + folate ⇌ dihydrofolate(2-) + NAD(+)  (intracellular)
   Genes: Mic7113_2650

2. 5,6,7,8-tetrahydrofolate:NAD+ oxidoreductase, EC 1.5.1.3
   H(+) + NADH(2-) + dihydrofolate(2-) ⇌ (6S)-5,6,7,8-tetrahydrofolate + NAD(+)  (intracellular)
   Genes: Mic7113_2650

3. 5,6,7,8-tetrahydrofolate:NAD+ oxidoreductase, EC 1.5.1.3
   2 H(+) + 2 NADH(2-) + folate ⇌ (6S)-5,6,7,8-tetrahydrofolate + 2 NAD(+)  (intracellular)
   Genes: Mic7113_2650

4. 5,6,7,8-tetrahydrofolate:NADP+ oxidoreductase, EC 1.5.1.3
   H(+) + dihydrofolate(2-) + NADPH ⇌ NADP(+) + (6S)-5,6,7,8-tetrahydrofolate  (intracellular)
   Genes: Mic7113_2650

5. dihydrofolate:NADP+ oxidoreductase, EC 1.5.1.3
   H(+) + NADPH + folate ⇌ dihydrofolate(2-) + NADP(+)  (intracellular)
   Genes: Mic7113_2650

6. 7,8-dihydropteroate:L-glutamate ligase (ADP-forming), EC 6.3.2.12, 6.3.2.17
   H(+) + dihydrofolate(2-) + ADP + phosphate ⇌ ATP + L-glutamate + 7,8-dihydropteroate  (intracellular)
   Genes: Mic7113_4715

7. 2-amino-4-hydroxy-6-hydroxymethyl-7,8-dihydropteridine-diphosphate:4-aminobenzoate 2-amino-4-hydroxydihydropteridine-6-methenyltransferase, EC 2.5.1.15
   2-Amino-4-hydroxy-6-hydroxymethyl-7,8-dihydropteridine diphosphate + 4-aminobenzoate ⇌ diphosphate(3-) + 7,8-dihydropteroate  (intracellular)
   Genes: Mic7113_2187

8. 2-amino-4-hydroxy-6-hydroxymethyl-7,8-dihydropteridine:4-aminobenzoate 2-amino-4-hydroxydihydropteridine-6-methenyltransferase, EC 2.5.1.15
   H2O + 7,8-dihydropteroate ⇌ 4-aminobenzoate + 2-amino-6-(hydroxymethyl)-7,8-dihydropteridin-4-ol  (intracellular)
   Genes: Mic7113_2187

9. 2-amino-4-hydroxy-6-(D-erythro-1,2,3-trihydroxypropyl)-7,8-dihydropteridine glycolaldehyde-lyase, EC 4.1.2.25
   7,8-dihydroneopterin ⇌ glycolaldehyde + 2-amino-6-(hydroxymethyl)-7,8-dihydropteridin-4-ol  (intracellular)
   Genes: Mic7113_3357

10. 4-amino-4-deoxychorismate pyruvate-lyase, EC 4.1.3.38
   H(+) + pyruvate + 4-aminobenzoate ⇌ 4-amino-4-deoxychorismate(1-)  (intracellular)
   Genes: Mic7113_0731

11. GTP 8,9-lyase (cyclic pyranopterin monophosphate-forming), EC 4.1.99.18
   H2O + GTP ⇌ diphosphate(3-) + cyclic pyranopterin monophosphate hydrate  (intracellular)
   Genes: Mic7113_1155 or Mic7113_5122

12. R09395
   cyclic pyranopterin monophosphate hydrate + 2 a sulfur acceptor ⇌ Molybdopterin  (intracellular)
   Genes: Mic7113_0259 or Mic7113_5326

13. Tetrahydrofolyl-[Glu](n):L-glutamate gamma-ligase (ADP-forming), EC 6.3.2.17
   Tetrahydrofolyl-[Glu](n) + ATP + L-glutamate ⇌ Tetrahydrofolyl-[Glu](n) + ADP + phosphate  (intracellular)
   Genes: Mic7113_4715

14. Tetrahydrofolate:L-glutamate gamma-ligase (ADP-forming), EC 6.3.2.17
   ATP + (6S)-5,6,7,8-tetrahydrofolate + L-glutamate ⇌ a tetrahydrofolate-glutamate + ADP + phosphate  (intracellular)
   Genes: Mic7113_4715

15. 5,6,7,8-tetrahydrofolate:NADP+ oxidoreductase, EC 1.5.1.3
   2 H(+) + 2 NADPH + folate ⇌ 2 NADP(+) + (6S)-5,6,7,8-tetrahydrofolate  (intracellular)
   Genes: Mic7113_2650

16. 7-aminomethyl-7-carbaguanine:NADP+ oxidoreductase, EC 1.7.1.13
   3 H(+) + 7-cyano-7-deazaguanine + 2 NADPH ⇌ 7-ammoniomethyl-7-deazaguanine + 2 NADP(+)  (intracellular)
   Genes: Mic7113_2475

17. GTP 8,9-hydrolase, EC 3.5.4.16
   H(+) + H2O + GTP ⇌ Formamidopyrimidine nucleoside triphosphate  (intracellular)
   Genes: Mic7113_3022 or Mic7113_4540

18. formamidopyrimidine nucleoside triphosphate amidohydrolase, EC 3.5.4.16
   H2O + Formamidopyrimidine nucleoside triphosphate ⇌ 2 H(+) + formate + triaminopyrimidine triphosphate  (intracellular)
   Genes: Mic7113_3022 or Mic7113_4540

19. 2,5-Diaminopyrimidine nucleoside triphosphate mutase, EC 3.5.4.16
   H(+) + triaminopyrimidine triphosphate ⇌ 2,5-Diamino-6-(5'-triphosphoryl-3',4'-trihydroxy-2'-oxopentyl)- amino-4-oxopyrimidine  (intracellular)
   Genes: Mic7113_3022 or Mic7113_4540

20. 2-Amino-4-hydroxy-6-(erythro-1,2,3-trihydroxypropyl) dihydropteridine triphosphate hydrolase, EC 3.5.4.16
   H(+) + H2O + 7,8-dihydroneopterin 3'-triphosphate(4-) ⇌ 2,5-Diamino-6-(5'-triphosphoryl-3',4'-trihydroxy-2'-oxopentyl)- amino-4-oxopyrimidine  (intracellular)
   Genes: Mic7113_3022 or Mic7113_4540

21. 7-carboxy-7-carbaguanine:ammonia ligase (ADP-forming), EC 6.3.4.20
   H(+) + H2O + 7-cyano-7-deazaguanine + ADP + phosphate ⇌ NH4(+) + ATP + 7-carboxy-7-deazaguanine  (intracellular)
   Genes: Mic7113_0191

22. 2-Amino-4-hydroxy-6-(erythro-1,2,3-trihydroxypropyl) dihydropteridine triphosphate phosphohydrolase (alkaline optimum), EC 3.1.3.1
   3 H2O + 7,8-dihydroneopterin 3'-triphosphate(4-) ⇌ 2 H(+) + 3 phosphate + 7,8-dihydroneopterin  (intracellular)
   Genes: Mic7113_4974

23. 2-amino-4-hydroxy-6-(erythro-1,2,3-trihydroxypropyl) dihydropteridine triphosphate lyase, EC 4.2.3.12
   H(+) + triphosphate(4-) + 6-pyruvoyl-5,6,7,8-tetrahydropterin ⇌ H(+) + 7,8-dihydroneopterin 3'-triphosphate(4-)  (intracellular)
   Genes: Mic7113_5480 or Mic7113_6783

24. 7,8-dihydroneopterin 3'-triphosphate acetaldehyde-lyase (6-carboxy-5,6,7,8-tetrahydropterin and triphosphate-forming), EC 4.1.2.50
   H(+) + H2O + 7,8-dihydroneopterin 3'-triphosphate(4-) ⇌ 2 H(+) + 6-carboxy-5,6,7,8-tetrahydropterin + triphosphate(4-) + acetaldehyde  (intracellular)
   Genes: Mic7113_5480 or Mic7113_6783